Ubiquinone and other terpenoid-quinone biosynthesis in Salmonella enterica subsp enterica serovar Montevideo str CT 02035321
Subsystem of AGORA2 Salmonella enterica subsp enterica serovar Montevideo str CT 02035321, a genome-scale metabolic model of Salmonella enterica subsp enterica serovar Montevideo str CT 02035321, version 2.01. It holds 24 reactions and 18 genes.

1. oxidoreductase, EC 1.14.13.-
   2-Octaprenyl-3-methyl-6-methoxy-1,4-benzoquinone + NADPH + O2 -> H2O + NADP+ + 2-Octaprenyl-3-methyl-5-hydroxy-6-methoxy-1,4-benzoquinone  (cytosol)
   Genes: 882860.3.2872_16.peg

2. 3-demethylubiquinone-9 3-o-methyltransferase, EC 2.1.1.64
   S-Adenosyl-L-methionine + 2-Octaprenyl-3-methyl-5-hydroxy-6-methoxy-1,4-benzoquinone <-> S-Adenosyl-L-homocysteine + Ubiquinone-8  (cytosol)
   Genes: 882860.3.2098_11.peg or 882860.3.2098_11.peg or 882860.3.4442_11.peg or 882860.3.4442_11.peg

3. S-adenosylmethione:2-demthylmenaquinone methyltransferase (menaquinone 8)
   2-Demethylmenaquinone 8 + S-Adenosyl-L-methionine <-> S-Adenosyl-L-homocysteine + H+ + Menaquinone 8  (cytosol)
   Genes: 882860.3.4397.peg

4. S-adenosylmethione:2-demthylmenaquinole methyltransferase (menaquinone 8), EC 2.1.1.163
   2-Demethylmenaquinol 8 + S-Adenosyl-L-methionine -> S-Adenosyl-L-homocysteine + H+ + Menaquinol 8  (cytosol)

5. Chorismate pyruvate lyase, EC 4.1.3.40
   chorismate -> 4-hydroxybenzoate + Pyruvate  (cytosol)
   Genes: 882860.3.1806_1.peg

6. Hydroxybenzoate octaprenyltransferase, EC 2.5.1.39
   4-hydroxybenzoate + all-trans-Octaprenyl diphosphate -> 3-Octaprenyl-4-hydroxybenzoate + Diphosphate  (cytosol)
   Genes: 882860.3.1807_4.peg

7. Octaprenyl-hydroxybenzoate decarboxylase, EC 4.1.1.-
   3-Octaprenyl-4-hydroxybenzoate + H+ -> 2-Octaprenylphenol + CO2  (cytosol)
   Genes: 882860.3.4405_6.peg

8. R04987, EC 1.14.13.-
   2-Octaprenylphenol + H+ + NADPH + O2 -> 2-Octaprenyl-6-hydroxyphenol + H2O + NADP+  (cytosol)
   Genes: 882860.3.3851.peg

9. 2-octaprenyl-6-hydroxyphenol methylase, EC 2.1.1.222, 2.1.1.64
   2-Octaprenyl-6-hydroxyphenol + S-Adenosyl-L-methionine -> 2-Octaprenyl-6-methoxyphenol + S-Adenosyl-L-homocysteine + H+  (cytosol)
   Genes: 882860.3.2098_11.peg or 882860.3.2098_11.peg or 882860.3.4442_11.peg or 882860.3.4442_11.peg

10. 2-octaprenyl-6-methoxyphenol hydroxylase, EC 1.14.13.-
   2-Octaprenyl-6-methoxyphenol + O2 -> 2-Octaprenyl-6-methoxy-1,4-benzoquinone + H2O  (cytosol)
   Genes: 882860.3.3852.peg

11. 2-octaprenyl-6-methoxyphenol hydroxylase (anaerobic), EC 1.14.13.-
   2-Octaprenyl-6-methoxyphenol + 2 ATP + 3 H2O + NAD+ -> 2-Octaprenyl-6-methoxy-1,4-benzoquinol + 2 ADP + 3 H+ + NADH + 2 phosphate  (cytosol)

12. 2-Octaprenyl-6-methoxy-benzoquinol methylase, EC 2.1.1.201
   2-Octaprenyl-6-methoxy-1,4-benzoquinol + S-Adenosyl-L-methionine -> 2-Octaprenyl-3-methyl-6-methoxy- 1,4-benzoquinol + S-Adenosyl-L-homocysteine + H+  (cytosol)

13. 2-Octaprenyl-3-methyl-6-methoxy-1,4-benzoquinol hydroxylase (anaerobic), EC 1.14.13.-
   2-Octaprenyl-3-methyl-6-methoxy- 1,4-benzoquinol + 2 ATP + 3 H2O + NAD+ -> 2-Octaprenyl-3-methyl-5-hydroxy-6-methoxy-1,4-benzoquinol + 2 ADP + 3 H+ + NADH + 2 phosphate  (cytosol)

14. 3-Dimethylubiquinonol 3-methyltransferase, EC 2.1.1.64
   2-Octaprenyl-3-methyl-5-hydroxy-6-methoxy-1,4-benzoquinol + S-Adenosyl-L-methionine -> S-Adenosyl-L-homocysteine + H+ + Ubiquinol-8  (cytosol)

15. 2-Octaprenylphenol hydroxylase (anaerobic)
   2-Octaprenylphenol + 2 ATP + 3 H2O + NAD+ -> 2-Octaprenyl-6-hydroxyphenol + 2 ADP + 3 H+ + NADH + 2 phosphate  (cytosol)

16. isochorismate synthase, EC 5.4.99.6
   chorismate <-> Isochorismate  (cytosol)
   Genes: 882860.3.4471.peg

17. 2-succinyl-5-enolpyruvyl-6-hydroxy-3-cyclohexene-1-carboxylic-acid synthase, EC 2.2.1.9
   2-Oxoglutarate + H+ + Isochorismate -> 2-Succinyl-5-enolpyruvyl-6-hydroxy-3-cyclohexene-1-carboxylate + CO2  (cytosol)
   Genes: 882860.3.4470.peg

18. 2-succinyl-6-hydroxy-2,4-cyclohexadiene-1-carboxylate synthase, EC 4.2.99.20
   2-Succinyl-5-enolpyruvyl-6-hydroxy-3-cyclohexene-1-carboxylate -> 2-Succinyl-6-hydroxy-2,4-cyclohexadiene-1-carboxylate + Pyruvate  (cytosol)
   Genes: 882860.3.4469.peg

19. O-succinylbenzoate-CoA synthase, EC 4.2.1.-
   2-Succinyl-6-hydroxy-2,4-cyclohexadiene-1-carboxylate -> H2O + o-Succinylbenzoate  (cytosol)
   Genes: 882860.3.4467.peg

20. o-succinylbenzoate-CoA ligase, EC 6.2.1.26
   ATP + CoA + o-Succinylbenzoate -> AMP + Diphosphate + O-Succinylbenzoyl-CoA  (cytosol)
   Genes: 882860.3.4466.peg

21. 1,4-dihydroxy-2-naphthoyl-CoA synthase
   H+ + O-Succinylbenzoyl-CoA -> 1,4-Dihydroxy-2-naphthoyl-CoA + H2O  (cytosol)
   Genes: SEEM5321_RS21975

22. 1,4-dihydroxy-2-naphthoyl-CoA hydrolase
   1,4-Dihydroxy-2-naphthoyl-CoA + H2O -> CoA + 1,4-Dihydroxy-2-naphthoate + H+  (cytosol)
   Genes: 882860.3.1229.peg

23. 1,4-dihydroxy-2-naphthoate octaprenyltransferase
   1,4-Dihydroxy-2-naphthoate + all-trans-Octaprenyl diphosphate -> 2-Demethylmenaquinone 8 + CO2 + H+ + Diphosphate  (cytosol)
   Genes: 882860.3.4296.peg

24. naphthoate synthase, EC 4.1.3.36
   O-Succinylbenzoyl-CoA -> CoA + 1,4-Dihydroxy-2-naphthoate  (cytosol)
   Genes: 882860.3.4468.peg